# Cardiolipin Biosynthesis CL(13:0/i-13:0/i-22:0/i-24:0) (SMP0271780)

Organism: Mus musculus
Category: Metabolite Pathway / Metabolic

## Summary
Cardiolipin (CL) is an important component of the inner mitochondrial membrane where it constitutes about 20% of the total lipid composition. It is essential for the optimal function of numerous enzymes that are involved in mitochondrial energy metabolism (Wikipedia). Cardiolipin biosynthesis occurs mainly in the mitochondria, but there also exists an alternative synthesis route for CDP-diacylglycerol that takes place in the endoplasmic reticulum. This second route may supplement this pathway. All membrane-localized enzymes are coloured dark green in the image. First, dihydroxyacetone phosphate (or glycerone phosphate) from glycolysis is used by the cytosolic enzyme glycerol-3-phosphate dehydrogenase [NAD(+)] to synthesize sn-glycerol 3-phosphate. Second, the mitochondrial outer membrane enzyme glycerol-3-phosphate acyltransferase esterifies an acyl-group to the sn-1 position of sn-glycerol 3-phosphate to form 1-acyl-sn-glycerol 3-phosphate (lysophosphatidic acid or LPA). Third, the enzyme 1-acyl-sn-glycerol-3-phosphate acyltransferase converts LPA into phosphatidic acid (PA or 1,2-diacyl-sn-glycerol 3-phosphate) by esterifying an acyl-group to the sn-2 position of the glycerol backbone. PA is then transferred to the inner mitochondrial membrane to continue cardiolipin synthesis. Fourth, magnesium-dependent phosphatidate cytidylyltransferase catalyzes the conversion of PA into CDP-diacylglycerol. Fifth, CDP-diacylglycerol--glycerol-3-phosphate 3-phosphatidyltransferase synthesizes phosphatidylglycerophosphate (PGP). Sixth, phosphatidylglycerophosphatase and protein-tyrosine phosphatase dephosphorylates PGP to form phosphatidylglycerol (PG). Last, cardiolipin synthase catalyzes the synthesis of cardiolipin by transferring a phosphatidyl group from a second CDP-diacylglycerol to PG. It requires a divalent metal cation cofactor.

## Reactions among these elements
1. Dihydroxyacetone phosphate + NADH => Glycerol 3-phosphate + NAD; catalyst: Glycerol-3-phosphate dehydrogenase [NAD(+)], cytoplasmic (Gpd1)

## Proteins
Glycerol-3-phosphate dehydrogenase [NAD(+)], cytoplasmic (Gpd1, P13707); Glycerol-3-phosphate dehydrogenase [NAD(+)], cytoplasmic (Gpd1, Q5DTS5); 1-Acyl-sn-glycerol-3-phosphate acyltransferase epsilon (Agpat5, Q9D1E8); 1-acyl-sn-glycerol-3-phosphate acyltransferase epsilon (Agpat5, Q8CGN6); Phosphatidate cytidylyltransferase 2 (Cds2, Q99L43); Phosphatidate cytidylyltransferase 2 (Cds2, Q6NSU1); CDP-diacylglycerol--glycerol-3-phosphate 3-phosphatidyltransferase, mitochondrial (Pgs1, Q8BHF7); CDP-diacylglycerol--glycerol-3-phosphate 3-phosphatidyltransferase, mitochondrial (Pgs1, Q8R4R7); Phosphatidylglycerophosphatase and protein-tyrosine phosphatase 1 (Ptpmt1, Q66GT5); Phosphatidylglycerophosphatase and protein-tyrosine phosphatase 1 (Ptpmt1, Q9D622); Glycerol-3-phosphate acyltransferase; Cardiolipin synthase

## Genes in the diagram
Gpam, Crls1

## Metabolites
CDP-DG(i-22:0/i-24:0); Coenzyme A; Cytidine monophosphate; Cytidine triphosphate; Dihydroxyacetone phosphate; Glycerol 3-phosphate; Hydrogen Ion; Isotridecanoyl-CoA; NAD; NADH; PG(16:0/16:0); Phosphate; Pyrophosphate; Tridecanoyl-CoA; Water

## References
PMID 3027100, PMID 3755721, PMID 3015943, PMID 1721057, PMID 16682971, PMID 16141072